Terpenoid backbone biosynthesis - Pseudomonas aeruginosa PA38182
KEGG pathway paeu00900
Organism: Pseudomonas aeruginosa PA38182 (Prokaryotes > Bacteria > other Gammaproteobacteria > Pseudomonas)
Genes are placed on KEGG's reference pathway by orthology. The organism may not use every step.
Only part of this genome's gene assignments is listed here.
Class: Metabolism > Metabolism of terpenoids and polyketides

## C5 isoprenoid biosynthesis, non-mevalonate pathway (module M00096, partly present)
1) D-Glyceraldehyde 3-phosphate + Pyruvate <=> 1-Deoxy-D-xylulose 5-phosphate. Pyruvate + D-Glyceraldehyde 3-phosphate <=> 1-Deoxy-D-xylulose 5-phosphate + CO2 (R05636, EC 2.2.1.7). Catalysed by 1-deoxy-D-xylulose-5-phosphate synthase: dxs (BN889_04493).
2) 1-Deoxy-D-xylulose 5-phosphate => 2-C-Methyl-D-erythritol 4-phosphate. 2-C-Methyl-D-erythritol 4-phosphate + NADP+ <=> 1-Deoxy-D-xylulose 5-phosphate + NADPH + H+ (R05688, EC 1.1.1.267). Catalysed by 1-deoxy-D-xylulose-5-phosphate reductoisomerase: dxr (BN889_04041).
3) 2-C-Methyl-D-erythritol 4-phosphate => 4-(Cytidine 5'-diphospho)-2-C-methyl-D-erythritol. 2-C-Methyl-D-erythritol 4-phosphate + CTP <=> 4-(Cytidine 5'-diphospho)-2-C-methyl-D-erythritol + Diphosphate (R05633, EC 2.7.7.60). Catalysed by 2-C-methyl-D-erythritol 4-phosphate cytidylyltransferase: ispD (BN889_04022).
4) 4-(Cytidine 5'-diphospho)-2-C-methyl-D-erythritol => 2-Phospho-4-(cytidine 5'-diphospho)-2-C-methyl-D-erythritol. 4-(Cytidine 5'-diphospho)-2-C-methyl-D-erythritol + ATP <=> 2-Phospho-4-(cytidine 5'-diphospho)-2-C-methyl-D-erythritol + ADP (R05634, EC 2.7.1.148). Catalysed by 4-diphosphocytidyl-2-C-methyl-D-erythritol kinase: ipk (BN889_05201).
5) 2-Phospho-4-(cytidine 5'-diphospho)-2-C-methyl-D-erythritol => 2-C-Methyl-D-erythritol 2,4-cyclodiphosphate. 2-Phospho-4-(cytidine 5'-diphospho)-2-C-methyl-D-erythritol <=> 2-C-Methyl-D-erythritol 2,4-cyclodiphosphate + CMP (R05637, EC 4.6.1.12). Catalysed by 2-C-methyl-D-erythritol 2,4-cyclodiphosphate synthase: ispF (BN889_04015).
6) 2-C-Methyl-D-erythritol 2,4-cyclodiphosphate => 1-Hydroxy-2-methyl-2-butenyl 4-diphosphate. 2-C-Methyl-D-erythritol 2,4-cyclodiphosphate + 2 Reduced ferredoxin <=> 1-Hydroxy-2-methyl-2-butenyl 4-diphosphate + H2O + 2 Oxidized ferredoxin (R08689, EC 1.17.7.1). Catalysed by (E)-4-hydroxy-3-methylbut-2-enyl-diphosphate synthase: ispG (BN889_04230). Alternatively: 1-Hydroxy-2-methyl-2-butenyl 4-diphosphate + H2O + Oxidized flavodoxin <=> 2-C-Methyl-D-erythritol 2,4-cyclodiphosphate + Reduced flavodoxin (R10859, EC 1.17.7.3). Catalysed by (E)-4-hydroxy-3-methylbut-2-enyl-diphosphate synthase: ispG.
7) 1-Hydroxy-2-methyl-2-butenyl 4-diphosphate => Isopentenyl diphosphate. Reaction R05884.
8) Isopentenyl diphosphate <=> Dimethylallyl diphosphate. Reaction R01123.

## C10-C20 isoprenoid biosynthesis, bacteria (module M00364, partly present)
1) Dimethylallyl diphosphate + Isopentenyl diphosphate => Geranyl diphosphate. Dimethylallyl diphosphate + Isopentenyl diphosphate <=> Diphosphate + Geranyl diphosphate (R01658, EC 2.5.1.1). Catalysed by geranylgeranyl diphosphate synthase, type II: ispA (BN889_04492).
2) Geranyl diphosphate + Isopentenyl diphosphate => trans,trans-Farnesyl diphosphate. Geranyl diphosphate + Isopentenyl diphosphate <=> Diphosphate + trans,trans-Farnesyl diphosphate (R02003, EC 2.5.1.10). Catalysed by geranylgeranyl diphosphate synthase, type II: ispA.
3) trans,trans-Farnesyl diphosphate + Isopentenyl diphosphate => Geranylgeranyl diphosphate. trans,trans-Farnesyl diphosphate + Isopentenyl diphosphate <=> Diphosphate + Geranylgeranyl diphosphate (R02061, EC 2.5.1.29). Catalysed by geranylgeranyl diphosphate synthase, type II: ispA.

## Further reactions
* Acetyl-CoA <=> Acetoacetyl-CoA. 2 Acetyl-CoA <=> CoA + Acetoacetyl-CoA (R00238, EC 2.3.1.9). Catalysed by acetyl-CoA C-acetyltransferase: BN889_01860, atoB (BN889_02178), BN889_02786, BN889_04359, BN889_05326.
* trans-Anhydromevalonate 5-phosphate => Isopentenyl phosphate. trans-Anhydromevalonate 5-phosphate <=> Isopentenyl phosphate + CO2 (R12895, EC 4.1.1.126). Catalysed by flavin prenyltransferase: BN889_04463.
* trans,trans-Farnesyl diphosphate => di-trans,poly-cis-Undecaprenyl diphosphate. trans,trans-Farnesyl diphosphate + 8 Isopentenyl diphosphate <=> di-trans,poly-cis-Undecaprenyl diphosphate + 8 Diphosphate (R06447, EC 2.5.1.31). Catalysed by undecaprenyl diphosphate synthase: uppS (BN889_04043).
* trans,trans-Farnesyl diphosphate => all-trans-Octaprenyl diphosphate. trans,trans-Farnesyl diphosphate + 5 Isopentenyl diphosphate <=> all-trans-Octaprenyl diphosphate + 5 Diphosphate (R09248, EC 2.5.1.90). Catalysed by octaprenyl-diphosphate synthase: ispB (BN889_05079).
